A KEGG organism pathway
Organism: Sphingobium sp. MI1205 (Prokaryotes > Bacteria > Alphaproteobacteria > Sphingobium)
Projected from a reference pathway through KEGG orthologs, so not all of it need apply to this organism.

## Reactions
- 2,6-Dichlorohydroquinone => 2-Chloromaleylacetate. 2,6-Dichlorohydroquinone + Oxygen + H2O <=> 2-Chloromaleylacetate + Hydrochloric acid (R05408, EC 1.13.11.-). Catalysed by 2,6-dichloro-p-hydroquinone 1,2-dioxygenase: K663_19888.
- 2-Chloromaleylacetate => 2-Maleylacetate. 2-Chloromaleylacetate + NADH <=> 2-Maleylacetate + NAD+ + Cl- (R05355, EC 1.3.1.32). Catalysed by maleylacetate reductase: K663_21328, K663_19898, K663_22003.
- Lindane => gamma-Pentachlorocyclohexene. Lindane <=> gamma-Pentachlorocyclohexene + Hydrochloric acid (R05386, EC 4.5.1.-). Catalysed by gamma-hexachlorocyclohexane dehydrochlorinase: K663_22178.
- gamma-Pentachlorocyclohexene => 1,3,4,6-Tetrachloro-1,4-cyclohexadiene. gamma-Pentachlorocyclohexene <=> 1,3,4,6-Tetrachloro-1,4-cyclohexadiene + Hydrochloric acid (R05387, EC 4.5.1.-). Catalysed by gamma-hexachlorocyclohexane dehydrochlorinase: K663_22178.
- 1,3,4,6-Tetrachloro-1,4-cyclohexadiene => 2,4,5-Trichloro-2,5-cyclohexadiene-1-ol. 1,3,4,6-Tetrachloro-1,4-cyclohexadiene + H2O <=> 2,4,5-Trichloro-2,5-cyclohexadiene-1-ol + Hydrochloric acid (R05369, EC 3.8.1.5). Catalysed by haloalkane dehalogenase: K663_20098, K663_22528, K663_22543.
- 2,4,5-Trichloro-2,5-cyclohexadiene-1-ol => 2,5-Dichloro-2,5-cyclohexadiene-1,4-diol. 2,4,5-Trichloro-2,5-cyclohexadiene-1-ol + H2O <=> 2,5-Dichloro-2,5-cyclohexadiene-1,4-diol + Hydrochloric acid (R05370, EC 3.8.1.5). Catalysed by haloalkane dehalogenase: K663_20098, K663_22528, K663_22543.
- 2,5-Dichloro-2,5-cyclohexadiene-1,4-diol => 2,5-Dichlorohydroquinone. 2,5-Dichloro-2,5-cyclohexadiene-1,4-diol + NAD+ <=> 2,5-Dichlorohydroquinone + NADH + H+ (R05243, EC 1.3.1.-). Catalysed by 2,5-dichloro-2,5-cyclohexadiene-1,4-diol dehydrogenase 1: K663_20038; 2,5-dichloro-2,5-cyclohexadiene-1,4-diol dehydrogenase 2: K663_22188.
- 2,5-Dichlorohydroquinone => Chlorohydroquinone. 2,5-Dichlorohydroquinone + 2 Glutathione <=> Chlorohydroquinone + Glutathione disulfide + Hydrochloric acid (R05269, EC 2.5.1.-). Catalysed by 2,5-dichlorohydroquinone reductive dechlorinase: K663_21938, K663_19923, K663_23018.
- Chlorohydroquinone => Hydroquinone. Hydrochloric acid + Hydroquinone + Glutathione disulfide <=> Chlorohydroquinone + 2 Glutathione (R05267, EC 2.5.1.-). Catalysed by 2,5-dichlorohydroquinone reductive dechlorinase: K663_21938, K663_19923, K663_23018.
- Hydroquinone => cis,cis-4-Hydroxymuconic semialdehyde. Hydroquinone + Oxygen <=> cis,cis-4-Hydroxymuconic semialdehyde (R05246, EC 1.13.11.66). Catalysed by hydroquinone 1,2-dioxygenase: K663_19943, K663_22998.
- 3,4,6-Trichlorocatechol => 2,3,5-Trichloro-cis,cis-muconate. 3,4,6-Trichlorocatechol + Oxygen <=> 2,3,5-Trichloro-cis,cis-muconate (R06833, EC 1.13.11.-). Catalysed by chlorocatechol 1,2-dioxygenase: K663_21323.
- 2,5-Dichloro-carboxymethylenebut-2-en-4-olide => 2,5-Dichloro-4-oxohex-2-enedioate. 2,5-Dichloro-carboxymethylenebut-2-en-4-olide + H2O <=> 2,5-Dichloro-4-oxohex-2-enedioate (R06835, EC 3.1.1.45). Catalysed by carboxymethylenebutenolidase: K663_00160, K663_02545, K663_22013.
- 2,5-Dichloro-4-oxohex-2-enedioate => 2-Chloro-3-oxoadipate. 2,5-Dichloro-4-oxohex-2-enedioate + 2 NADH + 2 H+ <=> 2-Chloro-3-oxoadipate + Hydrochloric acid + 2 NAD+ (R06848, EC 1.3.1.32). Catalysed by maleylacetate reductase: K663_21328, K663_19898, K663_22003.
- Chloroacetic acid => Glycolate. Chloroacetic acid + H2O <=> Glycolate + Hydrochloric acid (R05287, EC 3.8.1.2). Catalysed by 2-haloacid dehalogenase: K663_05940, K663_13315.
- 3,6-Dichlorocatechol => 2,5-Dichloro-cis,cis-muconate. 3,6-Dichlorocatechol + Oxygen <=> 2,5-Dichloro-cis,cis-muconate (R05409, EC 1.13.11.-). Catalysed by chlorocatechol 1,2-dioxygenase: K663_21323.
- cis-2-Chloro-4-carboxymethylenebut-2-en-1,4-olide => 2-Chloromaleylacetate. cis-2-Chloro-4-carboxymethylenebut-2-en-1,4-olide + H2O <=> 2-Chloromaleylacetate (R05511, EC 3.1.1.45). Catalysed by carboxymethylenebutenolidase: K663_00160, K663_02545, K663_22013.
- 3-Chlorocatechol => 2-Chloro-cis,cis-muconate. 3-Chlorocatechol + Oxygen <=> 2-Chloro-cis,cis-muconate (R06839, EC 1.13.11.-). Catalysed by chlorocatechol 1,2-dioxygenase: K663_21323.
- trans-4-Carboxymethylenebut-2-en-4-olide => 2-Maleylacetate. trans-4-Carboxymethylenebut-2-en-4-olide + H2O <=> 2-Maleylacetate (R06838, EC 3.1.1.45). Catalysed by carboxymethylenebutenolidase: K663_00160, K663_02545, K663_22013.
- 3,5-Dichlorocatechol => 2,4-Dichloro-cis,cis-muconate. 3,5-Dichlorocatechol + Oxygen <=> 2,4-Dichloro-cis,cis-muconate (R05407, EC 1.13.11.-). Catalysed by chlorocatechol 1,2-dioxygenase: K663_21323.
- cis-4-Carboxymethylenebut-2-en-4-olide => 2-Maleylacetate. cis-4-Carboxymethylenebut-2-en-4-olide + H2O <=> 2-Maleylacetate (R03893, EC 3.1.1.45). Catalysed by carboxymethylenebutenolidase: K663_00160, K663_02545, K663_22013.
- 3-Chloro-cis,cis-muconate => Protoanemonin. 3-Chloro-cis,cis-muconate <=> Protoanemonin + Hydrochloric acid + CO2 (R05390, EC 5.5.1.1). Catalysed by muconate cycloisomerase: K663_21308, K663_22008.
- Protoanemonin => cis-Acetylacrylate. Protoanemonin + H2O <=> cis-Acetylacrylate (R05510, EC 3.1.1.45). Catalysed by carboxymethylenebutenolidase: K663_00160, K663_02545, K663_22013.
- beta-1,2,3,4,5,6-Hexachlorocyclohexane => beta-2,3,4,5,6-Pentachlorocyclohexanol. beta-1,2,3,4,5,6-Hexachlorocyclohexane + H2O <=> beta-2,3,4,5,6-Pentachlorocyclohexanol + Hydrochloric acid (R07669, EC 3.8.1.5). Catalysed by haloalkane dehalogenase: K663_20098, K663_22528, K663_22543.
- beta-2,3,4,5,6-Pentachlorocyclohexanol => beta-2,3,5,6-Tetrachloro-1,4-cyclohexanediol. beta-2,3,4,5,6-Pentachlorocyclohexanol + H2O <=> beta-2,3,5,6-Tetrachloro-1,4-cyclohexanediol + Hydrochloric acid (R07670, EC 3.8.1.5). Catalysed by haloalkane dehalogenase: K663_20098, K663_22528, K663_22543.
- 2,3,5-Trichlorodienelactone => 2,3,5-Trichloromaleylacetate. 2,3,5-Trichlorodienelactone + H2O <=> 2,3,5-Trichloromaleylacetate (R09136, EC 3.1.1.45). Catalysed by carboxymethylenebutenolidase: K663_00160, K663_02545, K663_22013.
- 2,3,5-Trichloromaleylacetate => 2,4-Dichloro-3-oxoadipate. 2,3,5-Trichloromaleylacetate + 2 NADH + 2 H+ <=> 2,4-Dichloro-3-oxoadipate + 2 NAD+ + Hydrochloric acid (R09137, EC 1.3.1.32). Catalysed by maleylacetate reductase: K663_21328, K663_19898, K663_22003.
- 2,3,5-Trichloromaleylacetate => 2,4-Dichloro-3-oxoadipate. 2,3,5-Trichloromaleylacetate + 2 NADPH + 2 H+ <=> 2,4-Dichloro-3-oxoadipate + 2 NADP+ + Hydrochloric acid (R09138, EC 1.3.1.32). Catalysed by maleylacetate reductase: K663_21328, K663_19898, K663_22003.

The pathway described above: Chlorocyclohexane and chlorobenzene degradation - Sphingobium sp. MI1205
KEGG pathway spmi00361
Class: Metabolism > Xenobiotics biodegradation and metabolism
